1673717.0 (lanl/friendlyNets): Lipopolysaccharide biosynthesis
Organism: Anaeromassilibacillus senegalensis
3 reactions and 2 genes.
The model file names no subsystems; reactions are grouped by the subsystem or pathway that their identifiers have in BiGG, VMH, KEGG or MetaCyc, so a group may be only a fragment of its pathway.

1. D-glycero-beta-D-manno-heptose-7-phosphate aldose-ketose-isomerase, EC 5.3.1.28
   Sedoheptulose7-phosphate <=> D-Glycero-D-manno-heptose7-phosphate  (cytosol)
   Genes: WP_050697157.1

2. (R)-3-Hydroxytetradecanoly-[acyl-carrier-protein]:UDP-N-acetyl-glucosamine 3-O-(3-hydroxytetradecanoyl)transferase, EC 2.3.1.129
   UDP-N-acetylglucosamine + H+ + HMA => UDP-3-O-(beta-hydroxymyristoyl)-N-acetylglucosamine + ACP  (cytosol)
   Genes: WP_050698929.1

3. D-glycero-alpha-D-manno-heptose 7-phosphate aldose-ketose-isomerase, EC 5.3.1.28
   Sedoheptulose7-phosphate <=> (5R)-5-[(1R)-1-hydroxy-2-(phosphonatooxy)ethyl]-alpha-D-lyxopyranose  (cytosol)
   Genes: WP_050697157.1